SRR9206030.asm1 (Gibbons-Lab/2021_microbiome_course_data): Transport, solvent extrusion
Organism: an organism or community that the file does not name
14 reactions and 5 genes.
The model file names no subsystems; reactions are grouped by the subsystem or pathway that their identifiers have in BiGG, VMH, KEGG or MetaCyc, so a group may be only a fragment of its pathway.

1. Ampicilin  transport out via proton antiport TtgABC system  cytoplasmexternal (APCt5)
   Ampicillin [cytosol] + H+ [periplasm] => Ampicillin [extracellular space] + H+ [cytosol]
   Genes: k141_61_4 or (k141_120_14 and k141_121_176 and k141_81_309)

2. Ampicilin  transport out via proton antiport TtgABC system  periplasmexternal (APCt6)
   Ampicillin [periplasm] + H+ [periplasm] => Ampicillin [extracellular space] + H+ [cytosol]
   Genes: k141_61_4 or (k141_120_14 and k141_121_176 and k141_81_309)

3. Chloramphenicol extrusion (CMt2ex)
   Chloramphenicol [cytosol] + H+ [periplasm] => Chloramphenicol [extracellular space] + H+ [cytosol]
   Genes: k141_61_4 or (k141_120_14 and k141_121_176 and k141_81_309)

4. Formaldehyde extrusion pump (FALDep)
   Formaldehyde [cytosol] + H+ [periplasm] => Formaldehyde [extracellular space] + H+ [cytosol]
   Genes: k141_120_14 and k141_121_176 and k141_81_309

5. Formaldehyde extrusion  pp (FALDtpp2)
   Formaldehyde [cytosol] + H+ [periplasm] => Formaldehyde [periplasm] + H+ [cytosol]
   Genes: k141_81_180

6. Indole transport out via proton antiport  cytosolexternal (INDOLEt5)
   H+ [periplasm] + Indole [cytosol] => H+ [cytosol] + Indole [extracellular space]
   Genes: k141_61_4 or (k141_120_14 and k141_121_176 and k141_81_309)

7. Indole transport out via proton antiport  periplasmexternal (INDOLEt6)
   H+ [periplasm] + Indole [periplasm] => H+ [cytosol] + Indole [extracellular space]
   Genes: k141_61_4 or (k141_120_14 and k141_121_176 and k141_81_309)

8. M xylene  transport out via proton antiport  cytosolexternal (MXYLt5)
   H+ [periplasm] + M-Xylene [cytosol] => H+ [cytosol] + M-Xylene [extracellular space]
   Genes: k141_61_4 or (k141_120_14 and k141_121_176 and k141_81_309)

9. M xylene transport out via proton antiport  periplasmexternal (MXYLt6)
   H+ [periplasm] + M-Xylene [periplasm] => H+ [cytosol] + M-Xylene [extracellular space]
   Genes: k141_61_4 or (k141_120_14 and k141_121_176 and k141_81_309)

10. P xylene  transport out via proton antiport  cytosolexternal (PXYLt5)
   H+ [periplasm] + P-methyltoluene [cytosol] => H+ [cytosol] + P-methyltoluene [extracellular space]
   Genes: k141_61_4 or (k141_120_14 and k141_121_176 and k141_81_309)

11. P xylene transport out via proton antiport  periplasmexternal (PXYLt6)
   H+ [periplasm] + P-methyltoluene [periplasm] => H+ [cytosol] + P-methyltoluene [extracellular space]
   Genes: k141_61_4 or (k141_120_14 and k141_121_176 and k141_81_309)

12. Toluene  transport out via proton antiport  cytosolexternal (TOLt5)
   H+ [periplasm] + Toluene [cytosol] => H+ [cytosol] + Toluene [extracellular space]
   Genes: k141_61_4 or (k141_120_14 and k141_121_176 and k141_81_309)

13. Toluene transport out via proton antiport  periplasmexternal (TOLt6)
   H+ [periplasm] + Toluene [periplasm] => H+ [cytosol] + Toluene [extracellular space]
   Genes: k141_61_4 or (k141_120_14 and k141_121_176 and k141_81_309)

14. Tetracycline transport via TtgABC  system (TTRCYCt5)
   H+ [periplasm] + Tetracycline [cytosol] => H+ [cytosol] + Tetracycline [extracellular space]
   Genes: k141_61_4 or (k141_120_14 and k141_121_176 and k141_81_309)